One subsystem of KBase model GCF_000023465.1, a genome-scale metabolic model of Zunongwangia profunda SM-A87: 15 reactions and 18 genes.
The model file names no subsystems; reactions are grouped by the subsystem or pathway that their identifiers have in BiGG, VMH, KEGG or MetaCyc, so a group may be only a fragment of its pathway.

reaction | equation | compartment | EC | gene rule | PMID
Succinate-semialdehyde:NADP+ oxidoreductase | H2O + NADP + 4-Oxobutanoate -> NADPH + Succinate + 2 H+ | cytosol | 1.2.1.16, 1.2.1.79 | ZPR_RS12350 and ZPR_RS14635 | -
(S)-1-pyrroline-5-carboxylate:NAD+ oxidoreductase | 2 H2O + NAD + 1-Pyrroline-5-carboxylate <-> NADH + L-Glutamate + H+ | cytosol | 1.5.1.12 | pruA | -
L-glutamine:D-fructose-6-phosphate isomerase (deaminating) | L-Glutamine + D-fructose-6-phosphate <-> L-Glutamate + D-Glucosamine phosphate | cytosol | 2.6.1.16 | glmS | -
L-Glutamate:NAD+ oxidoreductase (deaminating) | H2O + NAD + L-Glutamate <-> NADH + NH3 + 2-Oxoglutarate + H+ | cytosol | 1.4.1.2, 1.4.1.3, 1.4.1.4 | ZPR_RS10480 | -
L-Glutamate:NADP+ oxidoreductase (deaminating) | H2O + NADP + L-Glutamate <-> NADPH + NH3 + 2-Oxoglutarate + H+ | cytosol | 1.4.1.3, 1.4.1.4 | ZPR_RS10480 and gdhA | -
L-Aspartate:2-oxoglutarate aminotransferase | 2-Oxoglutarate + L-Aspartate <-> L-Glutamate + Oxaloacetate | cytosol | 2.6.1.1 | ZPR_RS17695 and ZPR_RS04510 and ZPR_RS16690 | -
L-Glutamate:ammonia ligase (ADP-forming) | ATP + NH3 + L-Glutamate -> ADP + Phosphate + L-Glutamine + H+ | cytosol | 6.3.1.2 | ZPR_RS14970 or ZPR_RS14975 | -
L-aspartate:L-glutamine amido-ligase (AMP-forming) | H2O + ATP + L-Aspartate + L-Glutamine -> PPi + AMP + L-Glutamate + 2 H+ + L-Asparagine | cytosol | 6.3.5.4 | asnB and asnB | -
L-Glutamate:NADP+ oxidoreductase (transaminating) | NADP + 2 L-Glutamate <-> NADPH + 2-Oxoglutarate + L-Glutamine + H+ | cytosol | 1.4.1.13 | ZPR_RS18655 and gltB | -
L-Glutamine amidohydrolase | H2O + L-Glutamine -> NH3 + L-Glutamate | cytosol | 3.5.1.2, 3.5.1.38, 6.3.5.4 | ZPR_RS17865 | -
L-Asparagine amidohydrolase | H2O + L-Asparagine -> NH3 + L-Aspartate | cytosol | 3.5.1.1, 3.5.1.38 | ZPR_RS08490 | -
L-Citrulline:L-aspartate ligase (AMP-forming) | ATP + L-Aspartate + Citrulline <-> PPi + AMP + 2 H+ + L-Argininosuccinate | cytosol | 6.3.4.5 | ZPR_RS13275 | -
2-(Nomega-L-arginino)succinate arginine-lyase (fumarate-forming) | L-Argininosuccinate -> L-Arginine + Fumarate | cytosol | 4.3.2.1 | - | -
Succinate-semialdehyde:NAD+ oxidoreductase | H2O + NAD + 4-Oxobutanoate -> NADH + Succinate + 2 H+ | cytosol | 1.2.1.16, 1.2.1.24 | ZPR_RS12350 and ZPR_RS14635 | -
L-Alanine:NAD+ oxidoreductase (deaminating) | H2O + NAD + L-Alanine <-> NADH + NH3 + Pyruvate + H+ | cytosol | 1.4.1.1 | ZPR_RS11210 | -

Genes: ZPR_RS12350, ZPR_RS14635, asnB, glmS, pruA, ZPR_RS10480, ZPR_RS14970, ZPR_RS14975, ZPR_RS17865, gdhA, ZPR_RS11210, ZPR_RS17695, ZPR_RS04510, ZPR_RS16690, ZPR_RS13275, ZPR_RS18655, gltB, ZPR_RS08490

Subsystem: Alanine, aspartate and glutamate metabolism